46679.0 (lanl/friendlyNets): One carbon pool by folate
Organism: Pseudomonas mucidolens
8 reactions and 8 genes.
The model file names no subsystems; reactions are grouped by the subsystem or pathway that their identifiers have in BiGG, VMH, KEGG or MetaCyc, so a group may be only a fragment of its pathway.

1. 5-methyltetrahydrofolate:NADP+ oxidoreductase, EC 1.5.1.20
   5-Methyltetrahydrofolate + NADP <=> 5-10-Methylenetetrahydrofolate + NADPH + H+  (cytosol)
   Genes: SDV10527.1

2. 5,10-methylenetetrahydrofolate:NADP+ oxidoreductase, EC 1.5.1.5
   NADP + 5-10-Methylenetetrahydrofolate <=> 5-10-Methenyltetrahydrofolate + NADPH  (cytosol)
   Genes: SDU90661.1

3. 5,10-Methenyltetrahydrofolate 5-hydrolase(decyclizing), EC 3.5.4.9
   H2O + 5-10-Methenyltetrahydrofolate <=> H+ + 10-Formyltetrahydrofolate  (cytosol)
   Genes: SDU90661.1

4. rxn03005, EC 2.1.2.2
   N-Formyl-GAR + 2 H+ + Tetrahydrofolate <=> GAR + H2O + 5-10-Methenyltetrahydrofolate  (cytosol)
   Genes: SDU85928.1

5. S-Aminomethyldihydrolipoylprotein:(6S)-tetrahydrofolate aminomethyltransferase (ammonia-forming), EC 2.1.2.10
   H2O + 5-10-Methenyltetrahydrofolate <=> H+ + 5-Formyltetrahydrofolate  (cytosol)
   Genes: SDU81494.1 or SDV10810.1

6. 5-Formyltetrahydrofolate cyclo-ligase (ADP-forming), EC 6.3.3.2
   5-Formyltetrahydrofolate + ATP => ADP + Phosphate + 5-10-Methenyltetrahydrofolate  (cytosol)
   Genes: SDV09820.1

7. 5,6,7,8-Tetrahydrofolate:NADP+ oxidoreductase, EC 1.5.1.3
   NADP + Tetrahydrofolate <=> NADPH + H+ + Dihydrofolate  (cytosol)
   Genes: SDV10152.1 or SDV04369.1

8. Dihydrofolate:NADP+ oxidoreductase, EC 1.5.1.3
   Dihydrofolate + NADP <=> Folate + NADPH + H+  (cytosol)
   Genes: SDV10152.1 or SDV04369.1

Genes: SDV10527.1, SDU90661.1, SDV09820.1, SDU85928.1, SDU81494.1, SDV10810.1, SDV10152.1, SDV04369.1